One subsystem of Gut microbiome atlas model msp_0289, a genome-scale metabolic model of Fusobacterium varium (metagenomic species pangenome msp_0289): 3 reactions.
The model file names no subsystems; reactions are grouped by the subsystem or pathway that their identifiers have in BiGG, VMH, KEGG or MetaCyc, so a group may be only a fragment of its pathway.

1. dihydrogeranylgeranyl-diphosphate:NADP+ oxidoreductase, EC 1.3.1.-
   NADPH + H+ + Geranylgeranyl diphosphate => NADP + Dihydrogeranylgeranyl diphosphate  (cytosol)

2. tetrahydrogeranylgeranyl-diphosphate:NADP+ oxidoreductase, EC 1.3.1.-
   NADPH + H+ + Dihydrogeranylgeranyl diphosphate <=> NADP + Tetrahydrogeranylgeranyl diphosphate  (cytosol)

3. phytyl-diphosphate:NADP+ oxidoreductase, EC 1.3.1.-
   NADPH + H+ + Tetrahydrogeranylgeranyl diphosphate <=> NADP + Phytyl diphosphate  (cytosol)

Subsystem: phytyl diphosphate biosynthesis